A KEGG organism pathway
Organism: Halalkaliarchaeum sp. AArc-CO (Prokaryotes > Archaea > Methanobacteriota > Halalkaliarchaeum) (part 3 of 5)
Derived from the reference map by orthology, which does not show that the pathway is active here.

Reaction sequence 38 (genes listed for only part of it)
8. Precorrin 6Y <=> Precorrin 8X. Reaction R05149. No gene is listed for this step.
9. Precorrin 8X <=> Hydrogenobyrinate (R05177, EC 5.4.99.61). Catalysed by precorrin-8X/cobalt-precorrin-8 methylmutase: cobH.
10. Hydrogenobyrinate <=> Hydrogenobyrinate a,c diamide. Hydrogenobyrinate + 2 L-Glutamine + 2 ATP + 2 H2O <=> Hydrogenobyrinate a,c diamide + 2 Orthophosphate + 2 L-Glutamate + 2 ADP (R05224, EC 6.3.5.9). Catalysed by cobyrinic acid a,c-diamide synthase: cobB.
11. Hydrogenobyrinate a,c diamide <=> Cob(II)yrinate a,c diamide. Hydrogenobyrinate a,c diamide + Cobalt ion + ATP + H2O <=> Cob(II)yrinate a,c diamide + Orthophosphate + ADP + H+ (R05227, EC 6.6.1.2). Catalysed by cobaltochelatase CobN: cobN (AArcCO_2992).

Reaction sequence 39 (genes listed for only part of it)
1. Cob(II)yrinate a,c diamide <=> Adenosyl cobyrinate a,c diamide. 2 ATP + 2 Cob(II)yrinate a,c diamide + [Reduced NADPH---hemoprotein reductase] <=> 2 Triphosphate + 2 Adenosyl cobyrinate a,c diamide + [Oxidized NADPH---hemoprotein reductase] (R12184, EC 2.5.1.17). Catalysed by cob(I)alamin adenosyltransferase: pduO (AArcCO_2945); cob(I)alamin adenosyltransferase: btuR (AArcCO_1957).
2. Adenosyl cobyrinate a,c diamide <=> Adenosyl cobyrinate hexaamide. Adenosyl cobyrinate a,c diamide + 4 L-Glutamine + 4 ATP + 4 H2O <=> Adenosyl cobyrinate hexaamide + 4 L-Glutamate + 4 Orthophosphate + 4 ADP (R05225, EC 6.3.5.10). Catalysed by adenosylcobyric acid synthase: cobQ (AArcCO_1473).
3. Adenosyl cobyrinate hexaamide <=> Adenosyl cobinamide. ATP + Adenosyl cobyrinate hexaamide + (R)-1-Aminopropan-2-ol <=> ADP + Orthophosphate + Adenosyl cobinamide (R07302, EC 6.3.1.10). Catalysed by adenosylcobinamide-phosphate synthase: cbiB (AArcCO_1475).
4. Adenosyl cobinamide <=> Adenosyl cobinamide phosphate. Reaction R05221 or R06558. No gene is listed for this step.
Alternative to steps 3-4: Adenosyl cobyrinate hexaamide <=> Adenosyl cobinamide phosphate. Adenosyl cobyrinate hexaamide + D-1-Aminopropan-2-ol O-phosphate + ATP <=> Adenosyl cobinamide phosphate + ADP + Orthophosphate (R06529, EC 6.3.1.10). Catalysed by adenosylcobinamide-phosphate synthase: cbiB.
5. Adenosyl cobinamide phosphate <=> Adenosine-GDP-cobinamide. Reaction R05222. No gene is listed for this step.
6. New starting compound: Dimethylbenzimidazole <=> N1-(5-Phospho-alpha-D-ribosyl)-5,6-dimethylbenzimidazole. Nicotinate D-ribonucleotide + Dimethylbenzimidazole <=> Nicotinate + N1-(5-Phospho-alpha-D-ribosyl)-5,6-dimethylbenzimidazole + H+ (R04148, EC 2.4.2.21). Catalysed by nicotinate-nucleotide--dimethylbenzimidazole phosphoribosyltransferase: AArcCO_1956.
7. N1-(5-Phospho-alpha-D-ribosyl)-5,6-dimethylbenzimidazole <=> alpha-Ribazole. Reaction R04594. No gene is listed for this step.
8. Adenosine-GDP-cobinamide + alpha-Ribazole <=> Cobamide coenzyme. Cobamide coenzyme + GMP <=> Adenosine-GDP-cobinamide + alpha-Ribazole (R05223, EC 2.7.8.26). Catalysed by adenosylcobinamide-GDP ribazoletransferase: cobS (AArcCO_1476).

Reaction sequence 40 (genes listed for only part of it)
1. Phosphoenolpyruvate + D-Erythrose 4-phosphate <=> 2-Dehydro-3-deoxy-D-arabino-heptonate 7-phosphate. Reaction R01826. No gene is listed for this step.
2. 2-Dehydro-3-deoxy-D-arabino-heptonate 7-phosphate <=> 3-Dehydroquinate. Reaction R03083. No gene is listed for this step.
3. 3-Dehydroquinate <=> 3-Dehydroshikimate. 3-Dehydroquinate <=> 3-Dehydroshikimate + H2O (R03084, EC 4.2.1.10). Catalysed by 3-dehydroquinate dehydratase I: aroD (AArcCO_1947).
4. 3-Dehydroshikimate <=> Shikimate. Shikimate + NADP+ <=> 3-Dehydroshikimate + NADPH + H+ (R02413, EC 1.1.1.25). Catalysed by shikimate dehydrogenase: aroE (AArcCO_2387).
5. Shikimate <=> Shikimate 3-phosphate. ATP + Shikimate <=> ADP + Shikimate 3-phosphate (R02412, EC 2.7.1.71). Catalysed by shikimate kinase: aroK2 (AArcCO_0976).
6. Shikimate 3-phosphate <=> 5-O-(1-Carboxyvinyl)-3-phosphoshikimate. Phosphoenolpyruvate + Shikimate 3-phosphate <=> Orthophosphate + 5-O-(1-Carboxyvinyl)-3-phosphoshikimate (R03460, EC 2.5.1.19). Catalysed by 3-phosphoshikimate 1-carboxyvinyltransferase: aroA (AArcCO_1142).
7. 5-O-(1-Carboxyvinyl)-3-phosphoshikimate <=> Chorismate. 5-O-(1-Carboxyvinyl)-3-phosphoshikimate <=> Chorismate + Orthophosphate (R01714, EC 4.2.3.5). Catalysed by chorismate synthase: aroC (AArcCO_1141).

Reaction sequence 41 (genes listed for only part of it)
1. Chorismate <=> Isochorismate (R01717, EC 5.4.4.2). Catalysed by menaquinone-specific isochorismate synthase: menF (AArcCO_2086).
2. Isochorismate <=> 2-Succinyl-5-enolpyruvyl-6-hydroxy-3-cyclohexene-1-carboxylate. Isochorismate + 2-Oxoglutarate <=> 2-Succinyl-5-enolpyruvyl-6-hydroxy-3-cyclohexene-1-carboxylate + CO2 (R08165, EC 2.2.1.9). Catalysed by 2-succinyl-5-enolpyruvyl-6-hydroxy-3-cyclohexene-1-carboxylate synthase: menD (AArcCO_0882).
3. 2-Succinyl-5-enolpyruvyl-6-hydroxy-3-cyclohexene-1-carboxylate <=> (1R,6R)-6-Hydroxy-2-succinylcyclohexa-2,4-diene-1-carboxylate. Reaction R08166. No gene is listed for this step.
4. (1R,6R)-6-Hydroxy-2-succinylcyclohexa-2,4-diene-1-carboxylate <=> 2-Succinylbenzoate. 2-Succinylbenzoate + H2O <=> (1R,6R)-6-Hydroxy-2-succinylcyclohexa-2,4-diene-1-carboxylate (R04031, EC 4.2.1.113). Catalysed by o-succinylbenzoate synthase: rspA (AArcCO_0134).
5. 2-Succinylbenzoate <=> 2-Succinylbenzoyl-CoA. Reaction R04030. No gene is listed for this step.
6. 2-Succinylbenzoyl-CoA <=> 1,4-Dihydroxy-2-naphthoyl-CoA. 2-Succinylbenzoyl-CoA <=> 1,4-Dihydroxy-2-naphthoyl-CoA + H2O (R07263, EC 4.1.3.36). Catalysed by naphthoate synthase: menB (AArcCO_0811).
7. 1,4-Dihydroxy-2-naphthoyl-CoA <=> 1,4-Dihydroxy-2-naphthoate. Reaction R07262. No gene is listed for this step.
8. 1,4-Dihydroxy-2-naphthoate + all-trans-Polyprenyl diphosphate <=> Demethylmenaquinol. all-trans-Polyprenyl diphosphate + 1,4-Dihydroxy-2-naphthoate <=> Demethylmenaquinol + Diphosphate + CO2 (R10757, EC 2.5.1.74). Catalysed by 1,4-dihydroxy-2-naphthoate polyprenyltransferase: menA (AArcCO_0135).
9. Demethylmenaquinol <=> Menaquinol. Reaction R09736. No gene is listed for this step.

Reaction sequence 42 (genes listed for only part of it)
1. CO2 <=> CO. CO + H2O + 2 Oxidized ferredoxin <=> CO2 + 2 Reduced ferredoxin + 2 H+ (R07157, EC 1.2.7.4). Catalysed by anaerobic carbon-monoxide dehydrogenase catalytic subunit: cooS (AArcCO_2650).
2. From the substrate of step 1: CO2 <=> Formate. Reaction R00134 or R12754. No gene is listed for this step.
3. Formate + Tetrahydrofolate <=> 10-Formyltetrahydrofolate. Reaction R00943 (mis1), as in step 4 of reaction sequence 15.
4. 10-Formyltetrahydrofolate <=> 5,10-Methenyltetrahydrofolate. Reaction R01655 (folD), as in step 3 of reaction sequence 15.
5. 5,10-Methenyltetrahydrofolate <=> 5,10-Methylenetetrahydrofolate. Reaction R01220 (folD), as in step 2 of reaction sequence 15.
6. 5,10-Methylenetetrahydrofolate <=> 5-Methyltetrahydrofolate. 5-Methyltetrahydrofolate + NAD+ <=> 5,10-Methylenetetrahydrofolate + NADH + H+ (R07168, EC 1.5.1.54). Catalysed by methylenetetrahydrofolate reductase (NADH): metF (AArcCO_1684), metF2 (AArcCO_2262).
7. CO + 5-Methyltetrahydrofolate => Tetrahydrofolate + Acetyl-CoA. Reaction R02289 then R08433 or R10243. No gene is listed for this step.

Reaction sequence 43 (genes listed for only part of it)
1. 5-Amino-6-(1-D-ribitylamino)uracil <=> 5-Amino-5-(4-hydroxybenzyl)-6-(D-ribitylimino)-5,6-dihydrouracil. 5-Amino-6-(1-D-ribitylamino)uracil + L-Tyrosine + S-Adenosyl-L-methionine <=> 5-Amino-5-(4-hydroxybenzyl)-6-(D-ribitylimino)-5,6-dihydrouracil + Iminoglycine + L-Methionine + 5'-Deoxyadenosine (R12161, EC 2.5.1.147). Catalysed by 5-amino-6-(D-ribitylamino)uracil---L-tyrosine 4-hydroxyphenyl transferase: thiH2 (AArcCO_1840).
2. 5-Amino-5-(4-hydroxybenzyl)-6-(D-ribitylimino)-5,6-dihydrouracil <=> 7,8-Didemethyl-8-hydroxy-5-deazariboflavin. 5-Amino-5-(4-hydroxybenzyl)-6-(D-ribitylimino)-5,6-dihydrouracil + S-Adenosyl-L-methionine <=> 7,8-Didemethyl-8-hydroxy-5-deazariboflavin + Ammonia + L-Methionine + 5'-Deoxyadenosine (R12162, EC 4.3.1.32). Catalysed by 7,8-didemethyl-8-hydroxy-5-deazariboflavin synthase: thiH (AArcCO_0663).
3. New starting compound: (2S)-2-Phospholactate <=> (2S)-Lactyl-2-diphospho-5'-guanosine. Reaction R09397. No gene is listed for this step.
4. (2S)-Lactyl-2-diphospho-5'-guanosine + 7,8-Didemethyl-8-hydroxy-5-deazariboflavin <=> Coenzyme F420-0. 7,8-Didemethyl-8-hydroxy-5-deazariboflavin + (2S)-Lactyl-2-diphospho-5'-guanosine <=> Coenzyme F420-0 + GMP (R09398, EC 2.7.8.28). Catalysed by LPPG:FO 2-phospho-L-lactate transferase: cofD (AArcCO_0979).
5. Coenzyme F420-0 <=> Coenzyme F420-1. Coenzyme F420-0 + GTP + L-Glutamate <=> Coenzyme F420-1 + GDP + Orthophosphate (R09399, EC 6.3.2.31). Catalysed by coenzyme F420-0:L-glutamate ligase / coenzyme F420-1:gamma-L-glutamate ligase: cofE (AArcCO_0816).
6. Coenzyme F420-1 <=> Coenzyme F420. Coenzyme F420-1 + GTP + L-Glutamate <=> Coenzyme F420 + GDP + Orthophosphate (R09400, EC 6.3.2.34). Catalysed by coenzyme F420-0:L-glutamate ligase / coenzyme F420-1:gamma-L-glutamate ligase: cofE.

Reaction sequence 44 (genes listed for only part of it)
1. D-Galactonate <=> 2-Dehydro-3-deoxy-D-galactonate. D-Galactonate <=> 2-Dehydro-3-deoxy-D-galactonate + H2O (R03033, EC 4.2.1.140). Catalysed by gluconate/galactonate dehydratase: rspA2.
2. 2-Dehydro-3-deoxy-D-galactonate <=> 2-Dehydro-3-deoxy-6-phospho-D-galactonate. Reaction R03387. No gene is listed for this step.
3. 2-Dehydro-3-deoxy-6-phospho-D-galactonate <=> D-Glyceraldehyde 3-phosphate. 2-Dehydro-3-deoxy-6-phospho-D-galactonate <=> Pyruvate + D-Glyceraldehyde 3-phosphate (R01064, EC 4.1.2.55). Catalysed by 2-dehydro-3-deoxy-phosphogluconate/2-dehydro-3-deoxy-6-phosphogalactonate aldolase: eda.
4. D-Glyceraldehyde 3-phosphate <=> 3-Phospho-D-glyceroyl phosphate. Reaction R01061 (gapA, gapA2), as in step 2 of reaction sequence 6. Alternatively: Reaction R01063 (gapA2), as in step 2 of reaction sequence 6.
5. 3-Phospho-D-glyceroyl phosphate <=> 3-Phospho-D-glycerate. Reaction R01512 (pgk), as in step 3 of reaction sequence 6.

Reaction sequence 45 (genes listed for only part of it)
1. UDP <=> dUDP. Reaction R02018. No gene is listed for this step.
2. dUDP <=> dUTP. ATP + dUDP <=> ADP + dUTP (R02331, EC 2.7.4.6). Catalysed by nucleoside-diphosphate kinase: ndk.
3. dUTP <=> dUMP. dUTP + H2O <=> dUMP + Diphosphate (R02100, EC 3.6.1.23). Catalysed by dUTP diphosphatase: dcd2 (AArcCO_1809).
4. dUMP <=> dTMP. dUMP + 5,10-Methylenetetrahydrofolate <=> Dihydrofolate + dTMP (R02101, EC 2.1.1.45). Catalysed by thymidylate synthase: thyA (AArcCO_1471).
5. dTMP <=> dTDP. ATP + dTMP <=> ADP + dTDP (R02094, EC 2.7.4.9). Catalysed by dTMP kinase: tmk (AArcCO_0667).
6. dTDP <=> dTTP. ATP + dTDP <=> ADP + dTTP (R02093, EC 2.7.4.6). Catalysed by nucleoside-diphosphate kinase: ndk.

Reaction sequence 46 (genes listed for only part of it)
1. GTP <=> 2,5-Diamino-6-(5-phospho-D-ribosylamino)pyrimidin-4(3H)-one. Reaction R00425. No gene is listed for this step.
2. 2,5-Diamino-6-(5-phospho-D-ribosylamino)pyrimidin-4(3H)-one => 2,5-Diamino-6-(5-phospho-D-ribitylamino)pyrimidin-4(3H)-one. 2,5-Diamino-6-(5-phospho-D-ribosylamino)pyrimidin-4(3H)-one + NADH + H+ <=> 2,5-Diamino-6-(5-phospho-D-ribitylamino)pyrimidin-4(3H)-one + NAD+ (R09375, EC 1.1.1.302). Catalysed by 2,5-diamino-6-(ribosylamino)-4(3H)-pyrimidinone 5'-phosphate reductase: ribD (AArcCO_1558). Alternatively: 2,5-Diamino-6-(5-phospho-D-ribosylamino)pyrimidin-4(3H)-one + NADPH + H+ <=> 2,5-Diamino-6-(5-phospho-D-ribitylamino)pyrimidin-4(3H)-one + NADP+ (R09376, EC 1.1.1.302). Catalysed by 2,5-diamino-6-(ribosylamino)-4(3H)-pyrimidinone 5'-phosphate reductase: ribD.
3. 2,5-Diamino-6-(5-phospho-D-ribitylamino)pyrimidin-4(3H)-one <=> 5-Amino-6-(5'-phospho-D-ribitylamino)uracil. Reaction R09377. No gene is listed for this step.
4. 5-Amino-6-(5'-phospho-D-ribitylamino)uracil <=> 5-Amino-6-(1-D-ribitylamino)uracil. Reaction R07280. No gene is listed for this step.
5. New starting compound: D-Ribulose 5-phosphate <=> L-3,4-Dihydroxybutan-2-one 4-phosphate. D-Ribulose 5-phosphate <=> L-3,4-Dihydroxybutan-2-one 4-phosphate + Formate (R07281, EC 4.1.99.12). Catalysed by 3,4-dihydroxy 2-butanone 4-phosphate synthase: ribB (AArcCO_0121).
6. 5-Amino-6-(1-D-ribitylamino)uracil + L-3,4-Dihydroxybutan-2-one 4-phosphate <=> 6,7-Dimethyl-8-(D-ribityl)lumazine. 5-Amino-6-(1-D-ribitylamino)uracil + L-3,4-Dihydroxybutan-2-one 4-phosphate <=> 6,7-Dimethyl-8-(D-ribityl)lumazine + 2 H2O + Orthophosphate (R04457, EC 2.5.1.78). Catalysed by 6,7-dimethyl-8-ribityllumazine synthase: ribH (AArcCO_2278).
7. 6,7-Dimethyl-8-(D-ribityl)lumazine <=> Riboflavin. 2 6,7-Dimethyl-8-(D-ribityl)lumazine <=> Riboflavin + 5-Amino-6-(1-D-ribitylamino)uracil (R00066, EC 2.5.1.9). Catalysed by riboflavin synthase: ribC (AArcCO_2675).
8. Riboflavin <=> FMN. Reaction R00549. No gene is listed for this step.
9. FMN <=> FAD. ATP + FMN <=> Diphosphate + FAD (R00161, EC 2.7.7.2). Catalysed by FAD synthetase: tagD (AArcCO_0959).

Reaction sequence 47 (genes listed for only part of it)
1. Oxaloacetate + Propanoyl-CoA <=> 2-Methylcitrate. 2-Methylcitrate + CoA <=> Propanoyl-CoA + Oxaloacetate + H2O (R00931, EC 2.3.3.5). Catalysed by 2-methylcitrate synthase: gltA.
2. 2-Methylcitrate <=> 2-Methyl-trans-aconitate. Reaction R11263. No gene is listed for this step.
3. 2-Methyl-trans-aconitate <=> (Z)-But-2-ene-1,2,3-tricarboxylate. Reaction R11264. No gene is listed for this step.
4. (Z)-But-2-ene-1,2,3-tricarboxylate <=> (2S,3R)-3-Hydroxybutane-1,2,3-tricarboxylate. (2S,3R)-3-Hydroxybutane-1,2,3-tricarboxylate <=> (Z)-But-2-ene-1,2,3-tricarboxylate + H2O (R04425, EC 4.2.1.99). Catalysed by aconitate hydratase A / 2-methylisocitrate dehydratase: acnA, acnA2.
5. (2S,3R)-3-Hydroxybutane-1,2,3-tricarboxylate <=> Succinate. Reaction R00409. No gene is listed for this step.
6. Succinate <=> Fumarate. Reaction R02164 (sdhA, sdhA2, frdB, sdhC, sdhD), as in step 8 of reaction sequence 1.
7. Fumarate <=> (S)-Malate. Reaction R01082 (fumC), as in step 9 of reaction sequence 1.
8. (S)-Malate <=> Oxaloacetate. Reaction R00342 (mdh), as in step 10 of reaction sequence 1.

Reaction sequence 48 (genes listed for only part of it)
1. L-2-Aminoadipate <=> LysW-gamma-L-alpha-aminoadipate. Reaction R09775. No gene is listed for this step.
2. LysW-gamma-L-alpha-aminoadipate <=> LysW-gamma-L-alpha-aminoadipyl 6-phosphate. LysW-gamma-L-alpha-aminoadipate + ATP <=> LysW-gamma-L-alpha-aminoadipyl 6-phosphate + ADP (R09776, EC 2.7.2.17). Catalysed by [amino group carrier protein]-L-2-aminoadipate/L-glutamate 6-kinase: argB.
3. LysW-gamma-L-alpha-aminoadipyl 6-phosphate <=> LysW-gamma-L-alpha-aminoadipate 6-semialdehyde. LysW-gamma-L-alpha-aminoadipyl 6-phosphate + NADPH + H+ <=> LysW-gamma-L-alpha-aminoadipate 6-semialdehyde + NADP+ + Orthophosphate (R09777, EC 1.2.1.103). Catalysed by [amino group carrier protein]-6-phospho-L-2-aminoadipate/5-phospho-L-glutamate reductase: argC.
4. LysW-gamma-L-alpha-aminoadipate 6-semialdehyde <=> LysW-gamma-L-lysine. LysW-gamma-L-alpha-aminoadipate 6-semialdehyde + L-Glutamate <=> LysW-gamma-L-lysine + 2-Oxoglutarate (R09778, EC 2.6.1.118). Catalysed by [amino-group carrier protein]-gamma-(L-lysyl/L-ornithyl)-L-glutamate aminotransferase: argD.
5. LysW-gamma-L-lysine <=> L-Lysine. LysW-gamma-L-lysine + H2O <=> L-Lysine + alpha-Aminoadipate carrier protein LysW (R09779, EC 3.5.1.130). Catalysed by [amino group carrier protein]-lysine/ornithine hydrolase: argE.

Reaction sequence 49 (genes listed for only part of it)
1. IMP <=> Xanthosine 5'-phosphate. IMP + NAD+ + H2O <=> Xanthosine 5'-phosphate + NADH + H+ (R01130, EC 1.1.1.205). Catalysed by IMP dehydrogenase: guaB (AArcCO_1788), guaB2 (AArcCO_2958).
2. Xanthosine 5'-phosphate <=> GMP. ATP + Xanthosine 5'-phosphate + Ammonia <=> AMP + Diphosphate + GMP (R01230, EC 6.3.5.2). Catalysed by GMP synthase (glutamine-hydrolysing): guaA (AArcCO_0051), guaA2 (AArcCO_0253), guaA3 (AArcCO_2365), guaA4 (AArcCO_2537). Alternatively: ATP + Xanthosine 5'-phosphate + L-Glutamine + H2O <=> AMP + Diphosphate + GMP + L-Glutamate (R01231, EC 6.3.5.2). Catalysed by GMP synthase (glutamine-hydrolysing): guaA, guaA2, guaA3, guaA4.
3. GMP <=> GDP. Reaction R00332. No gene is listed for this step.
4. GDP <=> GTP. ATP + GDP <=> ADP + GTP (R00330, EC 2.7.4.6). Catalysed by nucleoside-diphosphate kinase: ndk.

Reaction sequence 50 (genes listed for only part of it)
1. ADP <=> dADP. Reaction R02017. No gene is listed for this step.
2. dADP <=> dATP. ATP + dADP <=> ADP + dATP (R01137, EC 2.7.4.6). Catalysed by nucleoside-diphosphate kinase: ndk.
3. New starting compound: GDP <=> dGDP. Reaction R02019. No gene is listed for this step.
4. dGDP <=> dGTP. ATP + dGDP <=> ADP + dGTP (R01857, EC 2.7.4.6). Catalysed by nucleoside-diphosphate kinase: ndk.
5. New starting compound: CDP <=> dCDP. Reaction R02024. No gene is listed for this step.
6. dCDP <=> dCTP. ATP + dCDP <=> ADP + dCTP (R02326, EC 2.7.4.6). Catalysed by nucleoside-diphosphate kinase: ndk.
7. New starting compound: UDP <=> dUDP. Reaction R02018. No gene is listed for this step.
8. dUDP <=> dUTP. Reaction R02331 (ndk), as in step 2 of reaction sequence 45.

Reaction sequence 51 (genes listed for only part of it)
1. GTP <=> (8S)-3',8-Cyclo-7,8-dihydroguanosine 5'-triphosphate. GTP + S-Adenosyl-L-methionine + Reduced acceptor <=> (8S)-3',8-Cyclo-7,8-dihydroguanosine 5'-triphosphate + 5'-Deoxyadenosine + L-Methionine + Acceptor (R09394, EC 4.1.99.22). Catalysed by GTP 3',8-cyclase: moaA (AArcCO_1162).
2. (8S)-3',8-Cyclo-7,8-dihydroguanosine 5'-triphosphate <=> Precursor Z. (8S)-3',8-Cyclo-7,8-dihydroguanosine 5'-triphosphate + H2O <=> Precursor Z + Diphosphate (R11372, EC 4.6.1.17). Catalysed by cyclic pyranopterin monophosphate synthase: moaC (AArcCO_1550).
3. Precursor Z <=> Molybdopterin. Precursor Z + 2 Thiocarboxy-[sulfur-carrier protein] <=> Molybdopterin + 2 Sulfur-carrier protein (R09395, EC 2.8.1.12). Catalysed by molybdopterin synthase catalytic subunit: moaE (AArcCO_2931).
4. Molybdopterin <=> Adenylated molybdopterin. Reaction R09726. No gene is listed for this step.
5. Adenylated molybdopterin <=> Molybdoenzyme molybdenum cofactor. Adenylated molybdopterin + Molybdate <=> Molybdoenzyme molybdenum cofactor + AMP + H2O (R09735, EC 2.10.1.1). Catalysed by molybdopterin molybdotransferase: moeA (AArcCO_0378), moeA2 (AArcCO_0379).

Reaction sequence 52
1. Chorismate <=> Prephenate (R01715, EC 5.4.99.5). Catalysed by chorismate mutase: pheA (AArcCO_0977).
2. Prephenate <=> Phenylpyruvate. Prephenate <=> Phenylpyruvate + H2O + CO2 (R01373, EC 4.2.1.51). Catalysed by prephenate dehydratase: pheA2 (AArcCO_2814).
3. Phenylpyruvate <=> L-Phenylalanine. L-Phenylalanine + 2-Oxoglutarate <=> Phenylpyruvate + L-Glutamate (R00694, EC 2.6.1.1, 2.6.1.9). Catalysed by aspartate aminotransferase: AArcCO_1605, AArcCO_2005, AArcCO_2279; histidinol-phosphate aminotransferase: hisC2.

Reaction sequence 53
1. Chorismate <=> Prephenate. Reaction R01715 (pheA), as in step 1 of reaction sequence 52.
2. Prephenate <=> 3-(4-Hydroxyphenyl)pyruvate. Prephenate + NAD+ <=> 3-(4-Hydroxyphenyl)pyruvate + CO2 + NADH + H+ (R01728, EC 1.3.1.12). Catalysed by prephenate dehydrogenase: tyrA (AArcCO_1057).
3. 3-(4-Hydroxyphenyl)pyruvate <=> L-Tyrosine. L-Tyrosine + 2-Oxoglutarate <=> 3-(4-Hydroxyphenyl)pyruvate + L-Glutamate (R00734, EC 2.6.1.1, 2.6.1.9). Catalysed by aspartate aminotransferase: AArcCO_1605, AArcCO_2005, AArcCO_2279; histidinol-phosphate aminotransferase: hisC2.

Reaction sequence 54 (genes listed for only part of it)
1. L-Histidine <=> Urocanate. L-Histidine <=> Urocanate + Ammonia (R01168, EC 4.3.1.3). Catalysed by histidine ammonia-lyase: hutH (AArcCO_0017).
2. Urocanate <=> 4-Imidazolone-5-propanoate. 4-Imidazolone-5-propanoate <=> Urocanate + H2O (R02914, EC 4.2.1.49). Catalysed by urocanate hydratase: hutU (AArcCO_2328).
3. 4-Imidazolone-5-propanoate <=> N-Formimino-L-glutamate. 4-Imidazolone-5-propanoate + H2O <=> N-Formimino-L-glutamate (R02288, EC 3.5.2.7). Catalysed by imidazolonepropionase: hutI2 (AArcCO_2330).
4. N-Formimino-L-glutamate <=> N-Formyl-L-glutamate. Reaction R02286. No gene is listed for this step.
5. N-Formyl-L-glutamate <=> L-Glutamate. Reaction R00525. No gene is listed for this step.

Reaction sequence 55 (genes listed for only part of it)
1. beta-D-Glucose 6-phosphate <=> D-Glucono-1,5-lactone 6-phosphate. beta-D-Glucose 6-phosphate + NAD+ <=> D-Glucono-1,5-lactone 6-phosphate + NADH + H+ (R10907, EC 1.1.1.388). Catalysed by NAD+ dependent glucose-6-phosphate dehydrogenase: wcaG (AArcCO_0262).
2. D-Glucono-1,5-lactone 6-phosphate <=> 6-Phospho-D-gluconate. Reaction R02035. No gene is listed for this step.
3. 6-Phospho-D-gluconate <=> D-Ribulose 5-phosphate. 6-Phospho-D-gluconate + NADP+ <=> D-Ribulose 5-phosphate + CO2 + NADPH + H+ (R01528, EC 1.1.1.44). Catalysed by 6-phosphogluconate dehydrogenase: gnd (AArcCO_2244). Alternatively: 6-Phospho-D-gluconate + NAD+ <=> D-Ribulose 5-phosphate + CO2 + NADH + H+ (R10221, EC 1.1.1.343). Catalysed by 6-phosphogluconate dehydrogenase: gnd.

Reaction sequence 56 (genes listed for only part of it)
1. Glycine + NAD+ <=> ADP-5-ethyl-4-methylthiazole-2-carboxylate. Reaction R12026. No gene is listed for this step.
2. ADP-5-ethyl-4-methylthiazole-2-carboxylate <=> 2-(2-Carboxy-4-methylthiazol-5-yl)ethyl phosphate. Reaction R10711. No gene is listed for this step.
3. New starting compound: Aminoimidazole ribotide <=> 4-Amino-2-methyl-5-(phosphooxymethyl)pyrimidine. Reaction R03472. No gene is listed for this step.
4. 4-Amino-2-methyl-5-(phosphooxymethyl)pyrimidine <=> 4-Amino-5-hydroxymethyl-2-methylpyrimidine diphosphate. ATP + 4-Amino-2-methyl-5-(phosphooxymethyl)pyrimidine <=> ADP + 4-Amino-5-hydroxymethyl-2-methylpyrimidine diphosphate (R04509, EC 2.7.4.7). Catalysed by hydroxymethylpyrimidine kinase / phosphomethylpyrimidine kinase / thiamine-phosphate diphosphorylase: thiD (AArcCO_1441).
5. 4-Amino-5-hydroxymethyl-2-methylpyrimidine diphosphate + 2-(2-Carboxy-4-methylthiazol-5-yl)ethyl phosphate <=> Thiamin monophosphate. 4-Amino-5-hydroxymethyl-2-methylpyrimidine diphosphate + 2-(2-Carboxy-4-methylthiazol-5-yl)ethyl phosphate <=> Thiamin monophosphate + Diphosphate + CO2 (R10712, EC 2.5.1.3). Catalysed by hydroxymethylpyrimidine kinase / phosphomethylpyrimidine kinase / thiamine-phosphate diphosphorylase: thiD.
6. Thiamin monophosphate <=> Thiamin diphosphate. ATP + Thiamin monophosphate <=> ADP + Thiamin diphosphate (R00617, EC 2.7.4.16). Catalysed by thiamine-monophosphate kinase: thiL (AArcCO_0507).

Reaction sequence 57 (genes listed for only part of it)
1. 5-(2-Hydroxyethyl)-4-methylthiazole <=> 4-Methyl-5-(2-phosphooxyethyl)thiazole. Reaction R04448. No gene is listed for this step.
2. New starting compound: 4-Amino-5-hydroxymethyl-2-methylpyrimidine <=> 4-Amino-2-methyl-5-(phosphooxymethyl)pyrimidine. ATP + 4-Amino-5-hydroxymethyl-2-methylpyrimidine <=> ADP + 4-Amino-2-methyl-5-(phosphooxymethyl)pyrimidine (R03471, EC 2.7.1.49). Catalysed by hydroxymethylpyrimidine kinase / phosphomethylpyrimidine kinase / thiamine-phosphate diphosphorylase: thiD.
3. 4-Amino-2-methyl-5-(phosphooxymethyl)pyrimidine <=> 4-Amino-5-hydroxymethyl-2-methylpyrimidine diphosphate. Reaction R04509 (thiD), as in step 4 of reaction sequence 56.
4. 4-Amino-5-hydroxymethyl-2-methylpyrimidine diphosphate + 4-Methyl-5-(2-phosphooxyethyl)thiazole <=> Thiamin monophosphate. 4-Amino-5-hydroxymethyl-2-methylpyrimidine diphosphate + 4-Methyl-5-(2-phosphooxyethyl)thiazole <=> Diphosphate + Thiamin monophosphate (R03223, EC 2.5.1.3). Catalysed by hydroxymethylpyrimidine kinase / phosphomethylpyrimidine kinase / thiamine-phosphate diphosphorylase: thiD.

Reaction sequence 58 (genes listed for only part of it)
1. D-Fructose 6-phosphate <=> D-Glucosamine 6-phosphate. Reaction R00768 (glmS), as in step 1 of reaction sequence 19.
2. D-Glucosamine 6-phosphate <=> D-Galactosamine 6-phosphate. Reaction R12220. No gene is listed for this step.
3. D-Galactosamine 6-phosphate <=> alpha-D-Galactosamine 1-phosphate. Reaction R12221. No gene is listed for this step.
4. alpha-D-Galactosamine 1-phosphate <=> N-Acetyl-alpha-D-galactosamine 1-phosphate. Acetyl-CoA + alpha-D-Galactosamine 1-phosphate <=> CoA + N-Acetyl-alpha-D-galactosamine 1-phosphate (R12242, EC 2.3.1.276). Catalysed by UDP-N-acetylglucosamine diphosphorylase / glucose-1-phosphate thymidylyltransferase / UDP-N-acetylgalactosamine diphosphorylase / glucosamine-1-phosphate N-acetyltransferase / galactosamine-1-phosphate N-acetyltransferase: gcd1-2.
5. N-Acetyl-alpha-D-galactosamine 1-phosphate <=> UDP-N-acetyl-D-galactosamine. UTP + N-Acetyl-alpha-D-galactosamine 1-phosphate <=> Diphosphate + UDP-N-acetyl-D-galactosamine (R10183, EC 2.7.7.83). Catalysed by UDP-N-acetylglucosamine diphosphorylase / glucose-1-phosphate thymidylyltransferase / UDP-N-acetylgalactosamine diphosphorylase / glucosamine-1-phosphate N-acetyltransferase / galactosamine-1-phosphate N-acetyltransferase: gcd1-2.

Reaction sequence 59 (genes listed for only part of it)
1. 3-Phospho-D-glycerate <=> 3-Phosphonooxypyruvate. 3-Phospho-D-glycerate + NAD+ <=> 3-Phosphonooxypyruvate + NADH + H+ (R01513, EC 1.1.1.95). Catalysed by D-3-phosphoglycerate dehydrogenase / 2-oxoglutarate reductase: serA4 (AArcCO_2809).
2. 3-Phosphonooxypyruvate <=> O-Phospho-L-serine. Reaction R04173. No gene is listed for this step.
3. O-Phospho-L-serine <=> L-Serine. O-Phospho-L-serine + H2O <=> L-Serine + Orthophosphate (R00582, EC 3.1.3.3). Catalysed by phosphoserine phosphatase: serB (AArcCO_0060).

Reaction sequence 60 (genes listed for only part of it)
1. L-Methionine <=> S-Adenosyl-L-methionine. Orthophosphate + Diphosphate + S-Adenosyl-L-methionine <=> ATP + L-Methionine + H2O (R00177, EC 2.5.1.6). Catalysed by S-adenosylmethionine synthetase: metK (AArcCO_1213).
2. S-Adenosyl-L-methionine <=> S-Adenosyl-L-homocysteine. Reaction R04858. No gene is listed for this step.
3. S-Adenosyl-L-homocysteine <=> L-Homocysteine. S-Adenosyl-L-homocysteine + H2O <=> Adenosine + L-Homocysteine (R00192, EC 3.13.2.1). Catalysed by adenosylhomocysteinase: sam1 (AArcCO_0141).
4. L-Serine + L-Homocysteine <=> L-Cystathionine. Reaction R01290. No gene is listed for this step.

Reaction sequence 61 (genes listed for only part of it)
1. L-Arginine <=> Agmatine. L-Arginine <=> Agmatine + CO2 (R00566, EC 4.1.1.19). Catalysed by arginine decarboxylase: pdaD (AArcCO_2141).
2. Agmatine <=> Putrescine. Agmatine + H2O <=> Putrescine + Urea (R01157, EC 3.5.3.11). Catalysed by agmatinase: speB3 (AArcCO_2597).
3. New starting compound: S-Adenosyl-L-methionine <=> S-Adenosylmethioninamine. Reaction R00178. No gene is listed for this step.
4. S-Adenosylmethioninamine + Putrescine <=> Spermidine. Reaction R01920. No gene is listed for this step.

Reaction sequence 62 (genes listed for only part of it)
1. D-Glucose 1-phosphate <=> dTDP-glucose. dTTP + D-Glucose 1-phosphate <=> Diphosphate + dTDP-glucose (R02328, EC 2.7.7.24). Catalysed by glucose-1-phosphate thymidylyltransferase: gcd1 (AArcCO_0409), aglF (AArcCO_1268), aglF2 (AArcCO_1898), gcd1-3 (AArcCO_2316); UDP-N-acetylglucosamine diphosphorylase / glucose-1-phosphate thymidylyltransferase / UDP-N-acetylgalactosamine diphosphorylase / glucosamine-1-phosphate N-acetyltransferase / galactosamine-1-phosphate N-acetyltransferase: gcd1-2.
2. dTDP-glucose <=> dTDP-4-oxo-6-deoxy-D-glucose. dTDP-glucose <=> dTDP-4-oxo-6-deoxy-D-glucose + H2O (R06513, EC 4.2.1.46). Catalysed by dTDP-glucose 4,6-dehydratase: rfbB (AArcCO_0845).
3. dTDP-4-oxo-6-deoxy-D-glucose <=> dTDP-4-dehydro-beta-L-rhamnose. Reaction R06514. No gene is listed for this step.
4. dTDP-4-dehydro-beta-L-rhamnose <=> dTDP-L-rhamnose. Reaction R02777. No gene is listed for this step.

Reaction sequence 63 (genes listed for only part of it)
1. Octanoyl-[acp] <=> [Lipoyl-carrier protein E2]-N6-octanoyl-L-lysine. Reaction R12427. No gene is listed for this step.
2. [Lipoyl-carrier protein E2]-N6-octanoyl-L-lysine <=> Enzyme N6-(dihydrolipoyl)lysine. [Lipoyl-carrier protein E2]-N6-octanoyl-L-lysine + [Fe-S] cluster scaffold protein carrying a [4Fe-4S]2+ cluster + 2 S-Adenosyl-L-methionine + 2 Reduced [2Fe-2S] ferredoxin + 8 H+ <=> Enzyme N6-(dihydrolipoyl)lysine + [Fe-S] cluster scaffold protein + 2 Hydrogen sulfide + 4 Fe2+ + 2 L-Methionine + 2 5'-Deoxyadenosine + 2 Oxidized [2Fe-2S] ferredoxin (R12423, EC 2.8.1.8). Catalysed by lipoyl synthase: lipA (AArcCO_2220).
3. From the substrate of step 1: Octanoyl-[acp] <=> [Glycine cleavage system H]-N6-octanoyl-L-lysine. Reaction R12428. No gene is listed for this step.
4. [Glycine cleavage system H]-N6-octanoyl-L-lysine <=> Dihydrolipoylprotein. [Glycine cleavage system H]-N6-octanoyl-L-lysine + [Fe-S] cluster scaffold protein carrying a [4Fe-4S]2+ cluster + 2 S-Adenosyl-L-methionine + 2 Reduced [2Fe-2S] ferredoxin + 8 H+ <=> Dihydrolipoylprotein + [Fe-S] cluster scaffold protein + 2 Hydrogen sulfide + 4 Fe2+ + 2 L-Methionine + 2 5'-Deoxyadenosine + 2 Oxidized [2Fe-2S] ferredoxin (R12424, EC 2.8.1.8). Catalysed by lipoyl synthase: lipA.

Reaction sequence 64 (genes listed for only part of it)
1. Lycopene <=> gamma-Carotene (R05341, EC 5.5.1.19). Catalysed by lycopene beta-cyclase: AArcCO_1241.
2. gamma-Carotene <=> beta-Carotene (R03824, EC 5.5.1.19). Catalysed by lycopene beta-cyclase: AArcCO_1241.
3. beta-Carotene => beta-Cryptoxanthin. Reaction R07558. No gene is listed for this step.
4. beta-Cryptoxanthin => Zeaxanthin. Reaction R07559. No gene is listed for this step.

Further reactions
Acetoacetyl-[acp] <=> (3R)-3-Hydroxybutanoyl-[acyl-carrier protein]. (3R)-3-Hydroxybutanoyl-[acyl-carrier protein] + NADP+ <=> Acetoacetyl-[acp] + NADPH + H+ (R04533, EC 1.1.1.100). Catalysed by 3-oxoacyl-[acyl-carrier protein] reductase: fabG (AArcCO_0200), fabG4 (AArcCO_0699).
3-Oxohexanoyl-[acp] <=> (3R)-3-Hydroxyhexanoyl-[acyl-carrier protein]. (3R)-3-Hydroxyhexanoyl-[acyl-carrier protein] + NADP+ <=> 3-Oxohexanoyl-[acp] + NADPH + H+ (R04953, EC 1.1.1.100). Catalysed by 3-oxoacyl-[acyl-carrier protein] reductase: fabG, fabG4.
3-Oxooctanoyl-[acp] <=> (3R)-3-Hydroxyoctanoyl-[acyl-carrier protein]. (3R)-3-Hydroxyoctanoyl-[acyl-carrier protein] + NADP+ <=> 3-Oxooctanoyl-[acp] + NADPH + H+ (R04536, EC 1.1.1.100). Catalysed by 3-oxoacyl-[acyl-carrier protein] reductase: fabG, fabG4.
3-Oxodecanoyl-[acp] <=> (3R)-3-Hydroxydecanoyl-[acyl-carrier protein]. (3R)-3-Hydroxydecanoyl-[acyl-carrier protein] + NADP+ <=> 3-Oxodecanoyl-[acp] + NADPH (R04534, EC 1.1.1.100). Catalysed by 3-oxoacyl-[acyl-carrier protein] reductase: fabG, fabG4.
3-Oxododecanoyl-[acp] <=> (3R)-3-Hydroxydodecanoyl-[acyl-carrier protein]. (3R)-3-Hydroxydodecanoyl-[acyl-carrier protein] + NADP+ <=> 3-Oxododecanoyl-[acp] + NADPH + H+ (R04964, EC 1.1.1.100). Catalysed by 3-oxoacyl-[acyl-carrier protein] reductase: fabG, fabG4.
3-Oxotetradecanoyl-[acp] <=> (3R)-3-Hydroxytetradecanoyl-[acyl-carrier protein]. (3R)-3-Hydroxytetradecanoyl-[acyl-carrier protein] + NADP+ <=> 3-Oxotetradecanoyl-[acp] + NADPH + H+ (R04566, EC 1.1.1.100). Catalysed by 3-oxoacyl-[acyl-carrier protein] reductase: fabG, fabG4.
3-Oxohexadecanoyl-[acp] <=> (3R)-3-Hydroxypalmitoyl-[acyl-carrier protein]. (3R)-3-Hydroxypalmitoyl-[acyl-carrier protein] + NADP+ <=> 3-Oxohexadecanoyl-[acp] + NADPH + H+ (R04543, EC 1.1.1.100). Catalysed by 3-oxoacyl-[acyl-carrier protein] reductase: fabG, fabG4.
Acetyl-CoA <=> Malonyl-CoA. ATP + Acetyl-CoA + HCO3- <=> ADP + Orthophosphate + Malonyl-CoA (R00742, EC 6.4.1.2). Catalysed by acetyl-CoA/propionyl-CoA/long-chain acyl-CoA carboxylase, biotin carboxylase, biotin carboxyl carrier protein: AArcCO_0466; acetyl-CoA/propionyl-CoA carboxylase carboxyl transferase subunit: AArcCO_0540; acetyl-CoA/propionyl-CoA carboxylase, PccX subunit: AArcCO_0541.

Name of this pathway: Metabolic pathways - Halalkaliarchaeum sp. AArc-CO
KEGG pathway haaa01100
